One subsystem of Lactobacillus plantarum strain LP2 (Tjmoutinho/Lactobacillus), a genome-scale metabolic model of Lactiplantibacillus plantarum: 11 reactions and 7 genes.
The model file names no subsystems; reactions are grouped by the subsystem or pathway that their identifiers have in BiGG, VMH, KEGG or MetaCyc, so a group may be only a fragment of its pathway.

1. 5-methyltetrahydrofolate:NADP+ oxidoreductase, EC 1.5.1.20
   NADP + 5-Methyltetrahydrofolate <=> NADPH + H+ + 5-10-Methylenetetrahydrofolate  (cytosol)
   Genes: 1590_._467_._peg_._1151

2. 5,10-methylenetetrahydrofolate:NADP+ oxidoreductase, EC 1.5.1.5
   NADP + 5-10-Methylenetetrahydrofolate <=> NADPH + 5-10-Methenyltetrahydrofolate  (cytosol)
   Genes: 1590_._467_._peg_._1319 and 1590_._467_._peg_._1319

3. 5,10-Methenyltetrahydrofolate 5-hydrolase(decyclizing), EC 3.5.4.9
   H2O + 5-10-Methenyltetrahydrofolate <=> H+ + 10-Formyltetrahydrofolate  (cytosol)
   Genes: 1590_._467_._peg_._1478 or (1590_._467_._peg_._1319 and 1590_._467_._peg_._1319)

4. Formate:tetrahydrofolate ligase (ADP-forming), EC 6.3.4.3
   ATP + Formate + Tetrahydrofolate <=> ADP + Phosphate + 10-Formyltetrahydrofolate  (cytosol)
   Genes: 1590_._467_._peg_._1478

5. rxn03005, EC 2.1.2.2
   2 H+ + Tetrahydrofolate + N-Formyl-GAR <=> H2O + 5-10-Methenyltetrahydrofolate + GAR  (cytosol)
   Genes: 1590_._467_._peg_._2363

6. S-Aminomethyldihydrolipoylprotein:(6S)-tetrahydrofolate aminomethyltransferase (ammonia-forming), EC 2.1.2.10
   H2O + 5-10-Methenyltetrahydrofolate <=> H+ + 5-Formyltetrahydrofolate  (cytosol)
   Genes: 1590_._467_._peg_._2363

7. 5-Formyltetrahydrofolate:L-glutamate N-formiminotransferase, EC 2.1.2.5
   L-Glutamate + 5-Formyltetrahydrofolate <=> H+ + Tetrahydrofolate + N-Formyl-L-glutamate  (cytosol)
   Genes: 1590_._467_._peg_._1335

8. 5,6,7,8-Tetrahydrofolate:NADP+ oxidoreductase, EC 1.5.1.3
   NADP + Tetrahydrofolate <=> NADPH + H+ + Dihydrofolate  (cytosol)
   Genes: 1590_._467_._peg_._1555

9. Dihydrofolate:NADP+ oxidoreductase, EC 1.5.1.3
   NADP + Dihydrofolate <=> NADPH + H+ + Folate  (cytosol)
   Genes: 1590_._467_._peg_._1555

10. 5-Formyltetrahydrofolate cyclo-ligase (ADP-forming), EC 6.3.3.2
   ATP + 5-Formyltetrahydrofolate => ADP + Phosphate + 5-10-Methenyltetrahydrofolate  (cytosol)
   Genes: 1590_._467_._peg_._1293

11. 5-methyltetrahydrofolate:NAD+ oxidoreductase, EC 1.5.1.20
   NAD + 5-Methyltetrahydrofolate <=> NADH + H+ + 5-10-Methylenetetrahydrofolate  (cytosol)
   Genes: 1590_._467_._peg_._1151

Subsystem: One carbon pool by folate